Pathway: Nitrotoluene degradation - Shewanella sp. MR-4
KEGG pathway she00633
Organism: Shewanella sp. MR-4 (Prokaryotes > Bacteria > other Gammaproteobacteria > Shewanella)
Genes are placed on KEGG's reference pathway by orthology. The organism may not use every step.
Class: Metabolism > Xenobiotics biodegradation and metabolism

[Reactions]
Trinitrotoluene => 4-Hydroxylamino-2,6-dinitrotoluene. Trinitrotoluene + 2 NADPH + 2 H+ <=> 4-Hydroxylamino-2,6-dinitrotoluene + 2 NADP+ + H2O (R08014, EC 1.-.-.-). Catalysed by nitroreductase / dihydropteridine reductase: Shewmr4_3061; N-ethylmaleimide reductase: Shewmr4_1158.
Trinitrotoluene => 4-Hydroxylamino-2,6-dinitrotoluene. Trinitrotoluene + 2 NADH + 2 H+ <=> 4-Hydroxylamino-2,6-dinitrotoluene + 2 NAD+ + H2O (R08017, EC 1.-.-.-). Catalysed by nitroreductase / dihydropteridine reductase: Shewmr4_3061; N-ethylmaleimide reductase: Shewmr4_1158.
Trinitrotoluene => 2-Hydroxylamino-4,6-dinitrotoluene. Trinitrotoluene + 2 NADH + 2 H+ <=> 2-Hydroxylamino-4,6-dinitrotoluene + 2 NAD+ + H2O (R08042, EC 1.-.-.-). Catalysed by nitroreductase / dihydropteridine reductase: Shewmr4_3061; N-ethylmaleimide reductase: Shewmr4_1158.
